A KEGG organism pathway
Organism: Brevundimonas naejangsanensis (Prokaryotes > Bacteria > Alphaproteobacteria > Brevundimonas)
Derived from the reference map by orthology, which does not show that the pathway is active here.

Reaction sequence 1:
Step 1: Acetyl-CoA + Oxaloacetate <=> Citrate. Citrate + CoA <=> Acetyl-CoA + H2O + Oxaloacetate (R00351, EC 2.3.3.1). Catalysed by citrate synthase: DA69_03720.
Step 2: Citrate => Isocitrate. Citrate <=> cis-Aconitate + H2O (R01325, EC 4.2.1.3). Catalysed by aconitate hydratase: DA69_12055. Then: Isocitrate <=> cis-Aconitate + H2O (R01900, EC 4.2.1.3). Catalysed by aconitate hydratase: DA69_12055. Alternatively: Citrate <=> Isocitrate (R01324, EC 4.2.1.3). Catalysed by aconitate hydratase: DA69_12055.
Step 3: Isocitrate => 2-Oxoglutarate. Isocitrate + NADP+ <=> Oxalosuccinate + NADPH + H+ (R01899, EC 1.1.1.42). Catalysed by isocitrate dehydrogenase: DA69_00550. Then: Oxalosuccinate <=> 2-Oxoglutarate + CO2 (R00268, EC 1.1.1.42). Catalysed by isocitrate dehydrogenase: DA69_00550. Alternatively: Isocitrate + NADP+ <=> 2-Oxoglutarate + CO2 + NADPH + H+ (R00267, EC 1.1.1.42). Catalysed by isocitrate dehydrogenase: DA69_00550.
Step 4: 2-Oxoglutarate + Enzyme N6-(lipoyl)lysine => [Dihydrolipoyllysine-residue succinyltransferase] S-succinyldihydrolipoyllysine. 2-Oxoglutarate + Thiamin diphosphate <=> 3-Carboxy-1-hydroxypropyl-ThPP + CO2 (R00621, EC 1.2.4.2). Catalysed by 2-oxoglutarate dehydrogenase E1 component: DA69_12930. Then: 3-Carboxy-1-hydroxypropyl-ThPP + Enzyme N6-(lipoyl)lysine <=> [Dihydrolipoyllysine-residue succinyltransferase] S-succinyldihydrolipoyllysine + Thiamin diphosphate (R03316, EC 1.2.4.2). Catalysed by 2-oxoglutarate dehydrogenase E1 component: DA69_12930. Alternatively: 2-Oxoglutarate + Enzyme N6-(lipoyl)lysine <=> [Dihydrolipoyllysine-residue succinyltransferase] S-succinyldihydrolipoyllysine + CO2 (R01700, EC 1.2.4.2). Catalysed by 2-oxoglutarate dehydrogenase E1 component: DA69_12930.
Step 5: [Dihydrolipoyllysine-residue succinyltransferase] S-succinyldihydrolipoyllysine => Succinyl-CoA + Enzyme N6-(dihydrolipoyl)lysine. Succinyl-CoA + Enzyme N6-(dihydrolipoyl)lysine <=> CoA + [Dihydrolipoyllysine-residue succinyltransferase] S-succinyldihydrolipoyllysine (R02570, EC 2.3.1.61). Catalysed by 2-oxoglutarate dehydrogenase E2 component (dihydrolipoamide succinyltransferase): DA69_12935.
Step 6: Enzyme N6-(dihydrolipoyl)lysine => Enzyme N6-(lipoyl)lysine. Enzyme N6-(dihydrolipoyl)lysine + NAD+ <=> Enzyme N6-(lipoyl)lysine + NADH + H+ (R07618, EC 1.8.1.4). Catalysed by dihydrolipoyl dehydrogenase: DA69_05775, DA69_11100, DA69_13680.
Step 7: Succinyl-CoA <=> Succinate. ATP + Succinate + CoA <=> ADP + Orthophosphate + Succinyl-CoA (R00405, EC 6.2.1.5). Catalysed by succinyl-CoA synthetase alpha subunit: DA69_12925; succinyl-CoA synthetase beta subunit: DA69_12920. Alternatively: Succinyl-CoA + Acetate <=> Acetyl-CoA + Succinate (R10343, EC 2.8.3.18). Catalysed by succinyl-CoA:acetate CoA-transferase: DA69_06495.
Step 8: Succinate <=> Fumarate. Quinone + Succinate <=> Hydroquinone + Fumarate (R02164, EC 1.3.5.1). Catalysed by succinate dehydrogenase flavoprotein subunit: DA69_11905; succinate dehydrogenase iron-sulfur subunit: DA69_11910; succinate dehydrogenase cytochrome b subunit: DA69_11895; succinate dehydrogenase membrane anchor subunit: DA69_11900.
Step 9: Fumarate <=> (S)-Malate. (S)-Malate <=> Fumarate + H2O (R01082, EC 4.2.1.2). Catalysed by fumarate hydratase, class II: DA69_03255.
Step 10: (S)-Malate <=> Oxaloacetate. (S)-Malate + NAD+ <=> Oxaloacetate + NADH + H+ (R00342, EC 1.1.1.37). Catalysed by malate dehydrogenase: DA69_11885.

Reaction sequence 2:
Step 1: Glycerone phosphate <=> D-Glyceraldehyde 3-phosphate. D-Glyceraldehyde 3-phosphate <=> Glycerone phosphate (R01015, EC 5.3.1.1). Catalysed by triosephosphate isomerase (TIM): DA69_04005.
Step 2: D-Glyceraldehyde 3-phosphate <=> 3-Phospho-D-glyceroyl phosphate. D-Glyceraldehyde 3-phosphate + Orthophosphate + NAD+ <=> 3-Phospho-D-glyceroyl phosphate + NADH + H+ (R01061, EC 1.2.1.12). Catalysed by glyceraldehyde 3-phosphate dehydrogenase (phosphorylating): DA69_01125.
Step 3: 3-Phospho-D-glyceroyl phosphate <=> 3-Phospho-D-glycerate. ATP + 3-Phospho-D-glycerate <=> ADP + 3-Phospho-D-glyceroyl phosphate (R01512, EC 2.7.2.3). Catalysed by phosphoglycerate kinase: pgk (DA69_01115).
Step 4: 3-Phospho-D-glycerate <=> 2-Phospho-D-glycerate. 2-Phospho-D-glycerate <=> 3-Phospho-D-glycerate (R01518, EC 5.4.2.11). Catalysed by 2,3-bisphosphoglycerate-dependent phosphoglycerate mutase: gpmA (DA69_13095).
Step 5: 2-Phospho-D-glycerate <=> Phosphoenolpyruvate. 2-Phospho-D-glycerate <=> Phosphoenolpyruvate + H2O (R00658, EC 4.2.1.11). Catalysed by enolase 1/2/3: DA69_05810.
Step 6: Phosphoenolpyruvate => Pyruvate. ATP + Pyruvate <=> ADP + Phosphoenolpyruvate (R00200, EC 2.7.1.40). Catalysed by pyruvate kinase: DA69_01535.

Reaction sequence 3:
Step 1: D-Fructose 6-phosphate + D-Glyceraldehyde 3-phosphate <=> D-Erythrose 4-phosphate + D-Xylulose 5-phosphate (R01067, EC 2.2.1.1). Catalysed by transketolase: DA69_01145.
Step 2: D-Erythrose 4-phosphate + D-Fructose 6-phosphate <=> Sedoheptulose 7-phosphate + D-Glyceraldehyde 3-phosphate. Sedoheptulose 7-phosphate + D-Glyceraldehyde 3-phosphate <=> D-Erythrose 4-phosphate + D-Fructose 6-phosphate (R08575, EC 2.2.1.2). Catalysed by transaldolase: DA69_11085.
Step 3: Sedoheptulose 7-phosphate + D-Glyceraldehyde 3-phosphate <=> D-Ribose 5-phosphate + D-Xylulose 5-phosphate (R01641, EC 2.2.1.1). Catalysed by transketolase: DA69_01145.
Step 4: D-Xylulose 5-phosphate <=> D-Ribulose 5-phosphate. D-Ribulose 5-phosphate <=> D-Xylulose 5-phosphate (R01529, EC 5.1.3.1). Catalysed by ribulose-phosphate 3-epimerase: DA69_12895.
Step 5: D-Ribulose 5-phosphate <=> D-Ribose 5-phosphate. D-Ribose 5-phosphate <=> D-Ribulose 5-phosphate (R01056, EC 5.3.1.6). Catalysed by ribose 5-phosphate isomerase A: DA69_05440.

Reaction sequence 4:
Step 1: Acetyl-CoA + Oxaloacetate <=> Citrate. Reaction R00351 (DA69_03720), as in step 1 of reaction sequence 1.
Step 2: Citrate => cis-Aconitate. Reaction R01325 (DA69_12055), as in step 2 of reaction sequence 1.
Step 3: cis-Aconitate => Isocitrate. Reaction R01900 (DA69_12055), as in step 2 of reaction sequence 1.
Step 4: Isocitrate => Glyoxylate. Isocitrate <=> Succinate + Glyoxylate (R00479, EC 4.1.3.1). Catalysed by isocitrate/methylisocitrate lyase: DA69_08545.
Step 5: Acetyl-CoA + Glyoxylate <=> (S)-Malate. (S)-Malate + CoA <=> Acetyl-CoA + H2O + Glyoxylate (R00472, EC 2.3.3.9). Catalysed by malate synthase: DA69_08210.
Step 6: (S)-Malate <=> Oxaloacetate. Reaction R00342 (DA69_11885), as in step 10 of reaction sequence 1.

Reaction sequence 5:
Step 1: beta-D-Glucose 6-phosphate => D-Glucono-1,5-lactone 6-phosphate. beta-D-Glucose 6-phosphate + NADP+ <=> D-Glucono-1,5-lactone 6-phosphate + NADPH + H+ (R02736, EC 1.1.1.363, 1.1.1.49). Catalysed by glucose-6-phosphate 1-dehydrogenase: DA69_10340.
Step 2: D-Glucono-1,5-lactone 6-phosphate => 6-Phospho-D-gluconate. D-Glucono-1,5-lactone 6-phosphate + H2O <=> 6-Phospho-D-gluconate (R02035, EC 3.1.1.31). Catalysed by 6-phosphogluconolactonase: DA69_10345.
Step 3: 6-Phospho-D-gluconate => 2-Dehydro-3-deoxy-6-phospho-D-gluconate. 6-Phospho-D-gluconate <=> 2-Dehydro-3-deoxy-6-phospho-D-gluconate + H2O (R02036, EC 4.2.1.12). Catalysed by phosphogluconate dehydratase: DA69_10350.
Step 4: 2-Dehydro-3-deoxy-6-phospho-D-gluconate <=> D-Glyceraldehyde 3-phosphate + Pyruvate (R05605, EC 4.1.2.14). Catalysed by 2-dehydro-3-deoxyphosphogluconate aldolase / (4S)-4-hydroxy-2-oxoglutarate aldolase: DA69_10455.

Reaction sequence 6:
Step 1: Glycine + Lipoylprotein <=> [Protein]-S8-aminomethyldihydrolipoyllysine + CO2 (R03425, EC 1.4.4.2). Catalysed by glycine cleavage system P protein (glycine dehydrogenase) subunit 1: DA69_08920; glycine cleavage system P protein (glycine dehydrogenase) subunit 2: DA69_08925.
Step 2: [Protein]-S8-aminomethyldihydrolipoyllysine + Tetrahydrofolate <=> Dihydrolipoylprotein + 5,10-Methylenetetrahydrofolate + Ammonia (R04125, EC 2.1.2.10). Catalysed by glycine cleavage system T protein (aminomethyltransferase): DA69_08910.
Step 3: Dihydrolipoylprotein => Lipoylprotein. Dihydrolipoylprotein + NAD+ <=> Lipoylprotein + NADH + H+ (R03815, EC 1.8.1.4). Catalysed by dihydrolipoyl dehydrogenase: DA69_05775, DA69_11100, DA69_13680.
Step 4: From the substrate of step 2: Glycine + Tetrahydrofolate => Ammonia + 5,10-Methylenetetrahydrofolate. Glycine + Tetrahydrofolate + NAD+ <=> 5,10-Methylenetetrahydrofolate + Ammonia + CO2 + NADH + H+ (R01221, EC 1.4.1.27). Catalysed by glycine cleavage system P protein (glycine dehydrogenase) subunit 1: DA69_08920; glycine cleavage system P protein (glycine dehydrogenase) subunit 2: DA69_08925; dihydrolipoyl dehydrogenase: DA69_05775, DA69_11100, DA69_13680; glycine cleavage system T protein (aminomethyltransferase): DA69_08910; glycine cleavage system H protein: DA69_08915.

Reaction sequence 7:
Step 1: Propanoyl-CoA => (S)-Methylmalonyl-CoA. ATP + Propanoyl-CoA + HCO3- <=> ADP + Orthophosphate + (S)-Methylmalonyl-CoA (R01859, EC 6.4.1.3). Catalysed by propionyl-CoA carboxylase alpha subunit: DA69_07305; propionyl-CoA carboxylase beta subunit: DA69_07310.
Step 2: (S)-Methylmalonyl-CoA => (R)-Methylmalonyl-CoA. (R)-Methylmalonyl-CoA <=> (S)-Methylmalonyl-CoA (R02765, EC 5.1.99.1). Catalysed by methylmalonyl-CoA/ethylmalonyl-CoA epimerase: DA69_07290.
Step 3: (R)-Methylmalonyl-CoA <=> Succinyl-CoA (R00833, EC 5.4.99.2). Catalysed by methylmalonyl-CoA mutase: DA69_07295, DA69_07300.

Reaction sequence 8:
Step 1: L-Serine => O-Acetyl-L-serine. L-Serine + Acetyl-CoA <=> O-Acetyl-L-serine + CoA (R00586, EC 2.3.1.30). Catalysed by serine O-acetyltransferase: DA69_02780.
Step 2: O-Acetyl-L-serine + Hydrogen sulfide => L-Cysteine. O-Acetyl-L-serine + Hydrogen sulfide <=> L-Cysteine + Acetate (R00897, EC 2.5.1.47). Catalysed by cysteine synthase: DA69_00920, DA69_05770.

Reaction sequence 9:
Step 1: (S)-Malate <=> Pyruvate + CO2. (S)-Malate + NADP+ <=> Pyruvate + CO2 + NADPH + H+ (R00216, EC 1.1.1.40). Catalysed by malate dehydrogenase (oxaloacetate-decarboxylating)(NADP+): DA69_11980.
Step 2: Pyruvate => Phosphoenolpyruvate. ATP + Pyruvate + Orthophosphate <=> AMP + Phosphoenolpyruvate + Diphosphate (R00206, EC 2.7.9.1). Catalysed by pyruvate, orthophosphate dikinase: DA69_02300.

Reaction sequence 10 (genes listed for only part of it):
Step 1: CO2 + D-Ribulose 1,5-bisphosphate => 3-Phospho-D-glycerate. Reaction R00024. No gene is listed for this step.
Step 2: 3-Phospho-D-glycerate <=> 3-Phospho-D-glyceroyl phosphate. Reaction R01512 (pgk), as in step 3 of reaction sequence 2.
Step 3: 3-Phospho-D-glyceroyl phosphate <=> D-Glyceraldehyde 3-phosphate. Reaction R01061 (DA69_01125), as in step 2 of reaction sequence 2.
Step 4: D-Glyceraldehyde 3-phosphate <=> Glycerone phosphate. Reaction R01015 (DA69_04005), as in step 1 of reaction sequence 2.
Step 5: D-Glyceraldehyde 3-phosphate + Glycerone phosphate <=> D-Fructose 1,6-bisphosphate. D-Fructose 1,6-bisphosphate <=> Glycerone phosphate + D-Glyceraldehyde 3-phosphate (R01068, EC 4.1.2.13). Catalysed by fructose-bisphosphate aldolase, class II: DA69_01105.
Step 6: D-Fructose 1,6-bisphosphate => D-Fructose 6-phosphate. D-Fructose 1,6-bisphosphate + H2O <=> D-Fructose 6-phosphate + Orthophosphate (R00762, EC 3.1.3.11). Catalysed by fructose-1,6-bisphosphatase I: DA69_08905.
Step 7: D-Fructose 6-phosphate + D-Glyceraldehyde 3-phosphate <=> D-Erythrose 4-phosphate + D-Xylulose 5-phosphate. Reaction R01067 (DA69_01145), as in step 1 of reaction sequence 3.
Step 8: D-Erythrose 4-phosphate + Glycerone phosphate => Sedoheptulose 1,7-bisphosphate. Sedoheptulose 1,7-bisphosphate <=> Glycerone phosphate + D-Erythrose 4-phosphate (R01829, EC 4.1.2.13). Catalysed by fructose-bisphosphate aldolase, class II: DA69_01105.
Step 9: From the product of step 7: D-Erythrose 4-phosphate + D-Fructose 6-phosphate <=> Sedoheptulose 7-phosphate + D-Glyceraldehyde 3-phosphate. Reaction R08575 (DA69_11085), as in step 2 of reaction sequence 3.
Step 10: From the product of step 8: Sedoheptulose 1,7-bisphosphate => Sedoheptulose 7-phosphate. Reaction R01845. No gene is listed for this step.
Step 11: Sedoheptulose 7-phosphate + D-Glyceraldehyde 3-phosphate <=> D-Ribose 5-phosphate + D-Xylulose 5-phosphate. Reaction R01641 (DA69_01145), as in step 3 of reaction sequence 3.
Step 12: D-Ribose 5-phosphate <=> D-Ribulose 5-phosphate. Reaction R01056 (DA69_05440), as in step 5 of reaction sequence 3.
Step 13: From the product of step 11: D-Xylulose 5-phosphate <=> D-Ribulose 5-phosphate. Reaction R01529 (DA69_12895), as in step 4 of reaction sequence 3.
Step 14: D-Ribulose 5-phosphate => D-Ribulose 1,5-bisphosphate. Reaction R01523. No gene is listed for this step.

Reaction sequence 11 (genes listed for only part of it):
Step 1: beta-D-Glucose 6-phosphate => D-Glucono-1,5-lactone 6-phosphate. Reaction R02736 (DA69_10340), as in step 1 of reaction sequence 5. Alternatively: beta-D-Glucose 6-phosphate + NAD+ <=> D-Glucono-1,5-lactone 6-phosphate + NADH + H+ (R10907, EC 1.1.1.363). Catalysed by glucose-6-phosphate 1-dehydrogenase: DA69_10340.
Step 2: D-Glucono-1,5-lactone 6-phosphate => 6-Phospho-D-gluconate. Reaction R02035 (DA69_10345), as in step 2 of reaction sequence 5.
Step 3: 6-Phospho-D-gluconate => D-Ribulose 5-phosphate. Reaction R01528 or R10221. No gene is listed for this step.
Step 4: D-Ribulose 5-phosphate <=> D-Xylulose 5-phosphate. Reaction R01529 (DA69_12895), as in step 4 of reaction sequence 3.
Step 5: From the product of step 3: D-Ribulose 5-phosphate <=> D-Ribose 5-phosphate. Reaction R01056 (DA69_05440), as in step 5 of reaction sequence 3.
Step 6: D-Ribose 5-phosphate + D-Xylulose 5-phosphate <=> Sedoheptulose 7-phosphate + D-Glyceraldehyde 3-phosphate. Reaction R01641 (DA69_01145), as in step 3 of reaction sequence 3.
Step 7: Sedoheptulose 7-phosphate + D-Glyceraldehyde 3-phosphate <=> D-Erythrose 4-phosphate + D-Fructose 6-phosphate. Reaction R08575 (DA69_11085), as in step 2 of reaction sequence 3.
Step 8: D-Erythrose 4-phosphate + D-Xylulose 5-phosphate <=> D-Fructose 6-phosphate + D-Glyceraldehyde 3-phosphate. Reaction R01067 (DA69_01145), as in step 1 of reaction sequence 3.
Step 9: D-Fructose 6-phosphate <=> alpha-D-Glucose 6-phosphate. alpha-D-Glucose 6-phosphate <=> D-Fructose 6-phosphate (R13199, EC 5.3.1.9). Catalysed by glucose-6-phosphate isomerase: DA69_11820.
Step 10: alpha-D-Glucose 6-phosphate <=> beta-D-Glucose 6-phosphate (R02739, EC 5.3.1.9). Catalysed by glucose-6-phosphate isomerase: DA69_11820.

Reaction sequence 12 (genes listed for only part of it):
Step 1: Acetyl-CoA <=> Acetoacetyl-CoA. 2 Acetyl-CoA <=> CoA + Acetoacetyl-CoA (R00238, EC 2.3.1.9). Catalysed by acetyl-CoA C-acetyltransferase: DA69_05990, DA69_08300, DA69_13500, DA69_13965.
Step 2: Acetoacetyl-CoA <=> (R)-3-Hydroxybutanoyl-CoA. (R)-3-Hydroxybutanoyl-CoA + NADP+ <=> Acetoacetyl-CoA + NADPH + H+ (R01977, EC 1.1.1.36). Catalysed by acetoacetyl-CoA reductase: DA69_00290.
Step 3: (R)-3-Hydroxybutanoyl-CoA <=> Crotonoyl-CoA. (R)-3-Hydroxybutanoyl-CoA <=> Crotonoyl-CoA + H2O (R03027, EC 4.2.1.55). Catalysed by 3-hydroxybutyryl-CoA dehydratase: DA69_08855.
Step 4: Crotonoyl-CoA => (2S)-Ethylmalonyl-CoA. Reaction R09291. No gene is listed for this step.
Step 5: (2S)-Ethylmalonyl-CoA <=> (2R)-Ethylmalonyl-CoA (R09979, EC 5.1.99.1). Catalysed by methylmalonyl-CoA/ethylmalonyl-CoA epimerase: DA69_07290.
Step 6: (2R)-Ethylmalonyl-CoA => (2S)-Methylsuccinyl-CoA. Reaction R09292. No gene is listed for this step.
Step 7: (2S)-Methylsuccinyl-CoA => 2-Methylfumaryl-CoA. Reaction R09293. No gene is listed for this step.
Step 8: 2-Methylfumaryl-CoA <=> L-erythro-3-Methylmalyl-CoA. Reaction R05076. No gene is listed for this step.
Step 9: L-erythro-3-Methylmalyl-CoA <=> Propanoyl-CoA + Glyoxylate. Reaction R00934. No gene is listed for this step.
Step 10: Glyoxylate <=> L-Malyl-CoA. Reaction R00473. No gene is listed for this step.
Step 11: L-Malyl-CoA => (S)-Malate. Reaction R10612. No gene is listed for this step.
Step 12: From the product of step 9: Propanoyl-CoA => (S)-Methylmalonyl-CoA. Reaction R01859 (DA69_07305, DA69_07310), as in step 1 of reaction sequence 7.
Step 13: (S)-Methylmalonyl-CoA => (R)-Methylmalonyl-CoA. Reaction R02765 (DA69_07290), as in step 2 of reaction sequence 7.
Step 14: (R)-Methylmalonyl-CoA => Succinyl-CoA. Reaction R00833 (DA69_07295, DA69_07300), as in step 3 of reaction sequence 7.

Reaction sequence 13 (genes listed for only part of it):
Step 1: 3-Phospho-D-glycerate => 3-Phosphonooxypyruvate. 3-Phospho-D-glycerate + NAD+ <=> 3-Phosphonooxypyruvate + NADH + H+ (R01513, EC 1.1.1.95). Catalysed by D-3-phosphoglycerate dehydrogenase / 2-oxoglutarate reductase: DA69_08490.
Step 2: 3-Phosphonooxypyruvate => O-Phospho-L-serine. O-Phospho-L-serine + 2-Oxoglutarate <=> 3-Phosphonooxypyruvate + L-Glutamate (R04173, EC 2.6.1.52). Catalysed by phosphoserine aminotransferase: DA69_01080.
Step 3: O-Phospho-L-serine => L-Serine. Reaction R00582. No gene is listed for this step.

Further reactions:
* Acetyl-CoA => Malonyl-CoA. ATP + Acetyl-CoA + HCO3- <=> ADP + Orthophosphate + Malonyl-CoA (R00742, EC 6.4.1.2). Catalysed by acetyl-CoA carboxylase, biotin carboxylase subunit: DA69_06605; acetyl-CoA carboxylase carboxyl transferase subunit alpha: DA69_04760; acetyl-CoA carboxylase carboxyl transferase subunit beta: DA69_13265; acetyl-CoA carboxylase biotin carboxyl carrier protein: DA69_06600.
* 3-Hydroxypropionyl-CoA => Propenoyl-CoA. 3-Hydroxypropionyl-CoA <=> Propenoyl-CoA + H2O (R03045, EC 4.2.1.17). Catalysed by 3-hydroxyacyl-CoA dehydrogenase / enoyl-CoA hydratase / 3-hydroxybutyryl-CoA epimerase: DA69_13495.
* Crotonoyl-CoA <=> (S)-3-Hydroxybutanoyl-CoA. (S)-3-Hydroxybutanoyl-CoA <=> Crotonoyl-CoA + H2O (R03026, EC 4.2.1.17). Catalysed by 3-hydroxyacyl-CoA dehydrogenase / enoyl-CoA hydratase / 3-hydroxybutyryl-CoA epimerase: DA69_13495.
* (S)-3-Hydroxybutanoyl-CoA <=> Acetoacetyl-CoA. (S)-3-Hydroxybutanoyl-CoA + NAD+ <=> Acetoacetyl-CoA + NADH + H+ (R01975, EC 1.1.1.35). Catalysed by 3-hydroxyacyl-CoA dehydrogenase / enoyl-CoA hydratase / 3-hydroxybutyryl-CoA epimerase: DA69_13495.
* Phosphoenolpyruvate => Oxaloacetate. Orthophosphate + Oxaloacetate <=> H2O + Phosphoenolpyruvate + CO2 (R00345, EC 4.1.1.31). Catalysed by phosphoenolpyruvate carboxylase: DA69_12760.
* alpha-D-Glucose => alpha-D-Glucose 6-phosphate. ATP + alpha-D-Glucose <=> ADP + alpha-D-Glucose 6-phosphate (R01786, EC 2.7.1.2). Catalysed by glucokinase: DA69_10355.
* Hydrogen peroxide => Oxygen. 2 Hydrogen peroxide <=> Oxygen + 2 H2O (R00009, EC 1.11.1.6). Catalysed by catalase: DA69_01695.
* Glycine => L-Serine. 5,10-Methylenetetrahydrofolate + Glycine + H2O <=> Tetrahydrofolate + L-Serine (R00945, EC 2.1.2.1). Catalysed by glycine hydroxymethyltransferase: glyA (DA69_03360), glyA (DA69_05470).
* D-Glycerate => 3-Phospho-D-glycerate. ATP + D-Glycerate <=> ADP + 3-Phospho-D-glycerate (R01514, EC 2.7.1.31). Catalysed by D-glycerate 3-kinase: DA69_11920.
* Acetate => Acetyl-CoA. ATP + Acetate + CoA <=> AMP + Diphosphate + Acetyl-CoA (R00235, EC 6.2.1.1). Catalysed by acetyl-CoA synthetase: DA69_00585.
* 10-Formyltetrahydrofolate => 5,10-Methenyltetrahydrofolate. 5,10-Methenyltetrahydrofolate + H2O <=> 10-Formyltetrahydrofolate + H+ (R01655, EC 3.5.4.9). Catalysed by methylenetetrahydrofolate dehydrogenase (NADP+) / methenyltetrahydrofolate cyclohydrolase: DA69_06290.
* 5,10-Methenyltetrahydrofolate => 5,10-Methylenetetrahydrofolate. 5,10-Methylenetetrahydrofolate + NADP+ <=> 5,10-Methenyltetrahydrofolate + NADPH (R01220, EC 1.5.1.5). Catalysed by methylenetetrahydrofolate dehydrogenase (NADP+) / methenyltetrahydrofolate cyclohydrolase: DA69_06290.
* 5,10-Methylenetetrahydrofolate => 5-Methyltetrahydrofolate. 5-Methyltetrahydrofolate + NAD+ <=> 5,10-Methylenetetrahydrofolate + NADH + H+ (R07168, EC 1.5.1.54). Catalysed by methylenetetrahydrofolate reductase (NADH): DA69_03500.
* 3-Oxopropanoate => Acetyl-CoA. 3-Oxopropanoate + CoA + NAD+ <=> Acetyl-CoA + CO2 + NADH + H+ (R00705, EC 1.2.1.18, 1.2.1.27). Catalysed by malonate-semialdehyde dehydrogenase (acetylating) / methylmalonate-semialdehyde dehydrogenase: DA69_07320.
* 3-Oxopropanoate => Acetyl-CoA. 3-Oxopropanoate + CoA + NADP+ <=> Acetyl-CoA + CO2 + NADPH + H+ (R00706, EC 1.2.1.18). Catalysed by malonate-semialdehyde dehydrogenase (acetylating) / methylmalonate-semialdehyde dehydrogenase: DA69_07320.
* D-Ribose 5-phosphate <=> 5-Phospho-alpha-D-ribose 1-diphosphate. ATP + D-Ribose 5-phosphate <=> AMP + 5-Phospho-alpha-D-ribose 1-diphosphate (R01049, EC 2.7.6.1). Catalysed by ribose-phosphate pyrophosphokinase: DA69_07130.
* (Z)-But-2-ene-1,2,3-tricarboxylate <=> (2S,3R)-3-Hydroxybutane-1,2,3-tricarboxylate. (2S,3R)-3-Hydroxybutane-1,2,3-tricarboxylate <=> (Z)-But-2-ene-1,2,3-tricarboxylate + H2O (R04425, EC 4.2.1.99). Catalysed by aconitate hydratase A / 2-methylisocitrate dehydratase: DA69_12055.
* Pyruvate => Acetyl-CoA. Pyruvate + CoA + NAD+ <=> Acetyl-CoA + CO2 + NADH + H+ (R00209, EC 1.2.1.104). Catalysed by pyruvate dehydrogenase E1 component subunit alpha: DA69_05800; pyruvate dehydrogenase E1 component subunit beta: DA69_05795; dihydrolipoyl dehydrogenase: DA69_05775, DA69_11100, DA69_13680; pyruvate dehydrogenase E2 component (dihydrolipoyllysine-residue acetyltransferase): DA69_05785.
* (S)-3-Hydroxybutanoyl-CoA <=> Acetoacetyl-CoA. (S)-3-Hydroxybutanoyl-CoA + NADP+ <=> Acetoacetyl-CoA + NADPH + H+ (R01976, EC 1.1.1.157). Catalysed by 3-hydroxybutyryl-CoA dehydrogenase: DA69_11615.
* 2-Oxoglutarate => Succinyl-CoA. 2-Oxoglutarate + CoA + NAD+ <=> Succinyl-CoA + CO2 + NADH + H+ (R08549, EC 1.2.1.105). Catalysed by 2-oxoglutarate dehydrogenase E1 component: DA69_12930; dihydrolipoyl dehydrogenase: DA69_05775, DA69_11100, DA69_13680; 2-oxoglutarate dehydrogenase E2 component (dihydrolipoamide succinyltransferase): DA69_12935.
* alpha-D-Glucose 6-phosphate <=> beta-D-Fructose 6-phosphate (R02740, EC 5.3.1.9). Catalysed by glucose-6-phosphate isomerase: DA69_11820.
* L-Serine => Ammonia + Pyruvate. L-Serine <=> Pyruvate + Ammonia (R00220, EC 4.3.1.19). Catalysed by threonine dehydratase: DA69_10215, DA69_10605, DA69_12565.
* Formaldehyde => Formate. S-Formylglutathione + H2O <=> Formate + Glutathione (R00527, EC 3.1.2.12). Catalysed by S-formylglutathione hydrolase: DA69_00520.
* Formaldehyde => Formate. S-(Hydroxymethyl)glutathione + NAD+ <=> S-Formylglutathione + NADH + H+ (R06983, EC 1.1.1.284). Catalysed by S-(hydroxymethyl)glutathione dehydrogenase / alcohol dehydrogenase: DA69_00505.

Name of this pathway: Carbon metabolism - Brevundimonas naejangsanensis
KEGG pathway bne01200
Class: Pathway map

Modules complete in this genome:
* Cysteine biosynthesis, serine => cysteine (M00021)
* Citrate cycle, first carbon oxidation, oxaloacetate => 2-oxoglutarate (M00010)
* Citrate cycle, second carbon oxidation, 2-oxoglutarate => oxaloacetate (M00011)
* Glyoxylate cycle (M00012)
* Glycolysis, core module involving three-carbon compounds (M00002)
* PRPP biosynthesis, ribose-5P => PRPP (M00005)
* Pentose phosphate pathway, non-oxidative phase, fructose-6P => ribose-5P (M00007)
* Entner-Doudoroff pathway, glucose-6P => glyceraldehyde-3P + pyruvate (M00008)
* Citrate cycle (TCA cycle, Krebs cycle) (M00009)
* Propanoyl-CoA metabolism, propanoyl-CoA => succinyl-CoA (M00741)
* Glycine cleavage system (M00621)
* CAM (Crassulacean acid metabolism), dark (M00168)
* Pyruvate oxidation, pyruvate => acetyl-CoA (M00307)
* CAM (Crassulacean acid metabolism), light (M00169)
